One subsystem of P1_B8 (Mvgnu/glyclact), a genome-scale metabolic model of an organism or community that the file does not name: 37 reactions and 1 gene.
The model file names no subsystems; reactions are grouped by the subsystem or pathway that their identifiers have in BiGG, VMH, KEGG or MetaCyc, so a group may be only a fragment of its pathway.

1. Acyl CoA dehydrogenase  acyl CoA dehydrogenase  oleicyl CoA   C181d9
   Flavin adenine dinucleotide oxidized + Octadecenoyl-CoA (n-C18:1CoA) <-> Flavin adenine dinucleotide reduced + Trans cis octadeca 2 9 dienoyl CoA  (cytosol)

2. 3 hydroxyacyl CoA dehydratase  3 hydroxy  9Z  octadecenyl CoA
   S 3 hydroxy 9Z octadecenyl CoA <-> H2O + Trans cis octadeca 2 9 dienoyl CoA  (cytosol)
   Genes: MOOJMJEB_00036

3. 3 hydroxyacyl CoA dehydratase  3 hydroxyheptanoyl CoA
   H2O + Hep 2 enoyl CoA <-> 3 Hydroxyheptanoyl CoA  (cytosol)
   Genes: MOOJMJEB_00036

4. 3 hydroxyacyl CoA dehydratase  3 hydroxynonanoyl CoA
   H2O + Nona 2 enoyl CoA <-> 3 Hydroxynonanoyl CoA  (cytosol)
   Genes: MOOJMJEB_00036

5. 3 hydroxyacyl CoA dehydratase  3 hydroxyphenyldecanoyl CoA
   H2O + Phenyl deca 2 enoyl CoA <-> 3 Hydroxyphenyldecanoyl CoA  (cytosol)
   Genes: MOOJMJEB_00036

6. 3 hydroxyacyl CoA dehydratase  3 hydroxyphenylnonanoyl CoA
   H2O + Phenyl nona 2 enoyl CoA <-> 3 Hydroxyphenylnonanoyl CoA  (cytosol)
   Genes: MOOJMJEB_00036

7. 3 hydroxyacyl CoA dehydratase  3 hydroxyphenyloctanoyl CoA
   H2O + Phenyl octa 2 enoyl CoA <-> 3 Hydroxyphenyloctanoyl CoA  (cytosol)
   Genes: MOOJMJEB_00036

8. 3 hydroxyacyl CoA dehydratase  3 hydroxyphenylheptanoyl CoA
   H2O + Phenyl hepta 2 enoyl CoA <-> 3 Hydroxyphenylheptanoyl CoA  (cytosol)
   Genes: MOOJMJEB_00036

9. 3 hydroxyacyl CoA dehydratase  3 hydroxyphenylhexanoyl CoA
   H2O + Phenyl hexa 2 enoyl CoA <-> 3 Hydroxyphenylhexanoyl CoA  (cytosol)
   Genes: MOOJMJEB_00036

10. 3 hydroxyacyl CoA dehydratase  3 hydroxyphenylpentanoyl CoA
   H2O + Phenyl pent 2 enoyl CoA <-> 3 Hydroxyphenylpentanoyl CoA  (cytosol)
   Genes: MOOJMJEB_00036

11. 3 hydroxyacyl CoA dehydratase  3 hydroxyphenylbutyryl CoA
   H2O + 4 Phenyl but 2 enoyl CoA <-> 3 Hydroxyphenylbutanoyl CoA  (cytosol)
   Genes: MOOJMJEB_00036

12. 3 hydroxyacyl CoA dehydratase  3 hydroxy 6 acetylthiohexanoyl CoA
   6 acetylthiohex 2 enoyl CoA + H2O <-> 3 Hydroxy 6 acetylthiohexanoyl CoA  (cytosol)
   Genes: MOOJMJEB_00036

13. 3 hydroxyacyl CoA dehydratase  3 hydroxy 4 acetylthiobutanoyl CoA
   4 acetylthiobut 2 enoyl CoA + H2O <-> 3 Hydroxy 4 acetylthiobutanyl CoA  (cytosol)
   Genes: MOOJMJEB_00036

14. 3 hydroxyacyl CoA dehydratase  3 hydroxy  11Z  octadecenyl CoA
   3 hydroxy 11Z octadecenyl CoA <-> H2O + Trans cis octadeca 2 11 dienoyl CoA  (cytosol)
   Genes: MOOJMJEB_00036

15. Acyl CoA dehydrogenase  vaccenyl CoA
   Flavin adenine dinucleotide oxidized + Vaccenyl coenzyme A <-> Flavin adenine dinucleotide reduced + Trans cis octadeca 2 11 dienoyl CoA  (cytosol)

16. 3 hydroxyacyl CoA dehydratase  3 hydroxy  5Z  dodedecenyl CoA
   S 3 hydroxy 5Z dodedecenyl CoA <-> Trans cis dodedeca 2 5 dienoyl CoA + H2O  (cytosol)
   Genes: MOOJMJEB_00036

17. 3 hydroxyacyl CoA dehydratase  3 hydroxy  7Z  hexadecenyl CoA
   S 3 hydroxy 7Z hexadecenyl CoA <-> H2O + Trans cis hexadeca 2 7 dienoyl CoA  (cytosol)
   Genes: MOOJMJEB_00036

18. Acyl CoA dehydrogenase  cis hexadec 7 enoyl CoA
   Flavin adenine dinucleotide oxidized + Cis hexadec 7 enoyl CoA <-> Flavin adenine dinucleotide reduced + Trans cis hexadeca 2 7 dienoyl CoA  (cytosol)

19. 3 hydroxyacyl CoA dehydratase  3 hydroxy  5Z  tetradecenyl CoA
   3-hydroxy-(5Z)-dodecenoyl-CoA <-> H2O + Trans cis tetradeca 2 5 dienoyl CoA  (cytosol)
   Genes: MOOJMJEB_00036

20. Acyl CoA dehydrogenase  cis tetradec 5 enoyl CoA
   Flavin adenine dinucleotide oxidized + Cis tetradec 5 enoyl CoATetradecenoyl CoA n C141d5CoA <-> Flavin adenine dinucleotide reduced + Trans cis tetradeca 2 5 dienoyl CoA  (cytosol)

21. 3 hydroxyacyl CoA dehydratase  3 hydroxy  4Z  hexadecenyl CoA
   S 3 hydroxy 4Z hexadecenyl CoA <-> H2O + Trans cis hexadeca 2 4 dienoyl CoA  (cytosol)
   Genes: MOOJMJEB_00036

22. 3 hydroxyacyl CoA dehydratase  3 hydroxy  7Z 10Z  hexadec dienyl CoA
   3-hydroxy-(7Z,10Z)-hexadecadienoyl-CoA <-> H2O + Trans cis cis hexadeca 2 7 10 trienoyl CoA  (cytosol)
   Genes: MOOJMJEB_00036

23. 3 hydroxyacyl CoA dehydratase  3 hydroxy  5Z 8Z  tetradec dienyl CoA
   S 3 hydroxy 5Z 8Z tetradecedienyl CoA <-> H2O + Trans cis cis tetradec 2 5 8 trienoyl CoA  (cytosol)
   Genes: MOOJMJEB_00036

24. 3 hydroxyacyl CoA dehydratase  3 hydroxy  4Z  decenyl CoA
   3 Hydroxy 4Z decenoyl CoA <-> 2 trans 4 cis decadienoyl CoA + H2O  (cytosol)
   Genes: MOOJMJEB_00036

25. Fatty acid CoA ligase  octadecenoate transport via vectoral Co A coupling
   ATP [cytosol] + Coenzyme A [cytosol] + H+ [periplasm] + Vaccenic acid [periplasm] -> AMP [cytosol] + H+ [cytosol] + Diphosphate [cytosol] + Vaccenyl coenzyme A [cytosol]

26. Fatty acid  CoA ligase  pentanoate
   ATP + Coenzyme A + Pentanoate -> AMP + Diphosphate + Pentanoyl-CoA  (cytosol)

27. FAO11
   ATP + 8 Coenzyme A + 6 Flavin adenine dinucleotide oxidized + 7 H2O + Hexadecenoate (n-C16:1) + 7 Nicotinamide adenine dinucleotide -> 8 Acetyl-CoA + AMP + 6 Flavin adenine dinucleotide reduced + 7 H+ + 7 Nicotinamide adenine dinucleotide - reduced + Diphosphate  (cytosol)

28. 3 hydroxyacyl CoA dehydrogenase  3 oxo  11Z  octadecenyl CoA
   3 hydroxy 11Z octadecenyl CoA + Nicotinamide adenine dinucleotide -> 3 oxo 11Z octadecenyl CoA + H+ + Nicotinamide adenine dinucleotide - reduced  (cytosol)

29. Acetyl CoA C acyltransferase  cis hexadec 9 enoyl CoA
   3 oxo 11Z octadecenyl CoA + Coenzyme A -> Acetyl-CoA + Hexadecenoyl-CoA (n-C16:1CoA)  (cytosol)

30. 3 hydroxyacyl CoA dehydrogenase  3 oxo  9Z  octadecenyl CoA
   S 3 hydroxy 9Z octadecenyl CoA + Nicotinamide adenine dinucleotide -> 3 oxo 9Z octadecenyl CoA + H+ + Nicotinamide adenine dinucleotide - reduced  (cytosol)

31. Acetyl CoA C acyltransferase  cis hexadec 7 enoyl CoA
   3 oxo 9Z octadecenyl CoA + Coenzyme A -> Acetyl-CoA + Cis hexadec 7 enoyl CoA  (cytosol)

32. 3 hydroxyacyl CoA dehydrogenase  3 oxo  7Z  hexadecenyl CoA
   S 3 hydroxy 7Z hexadecenyl CoA + Nicotinamide adenine dinucleotide -> 3 oxo 7Z hexadecenyl CoA + H+ + Nicotinamide adenine dinucleotide - reduced  (cytosol)

33. Acetyl CoA C acyltransferase  cis tetradec 5 enoyl CoA
   3 oxo 7Z hexadecenyl CoA + Coenzyme A -> Acetyl-CoA + Cis tetradec 5 enoyl CoATetradecenoyl CoA n C141d5CoA  (cytosol)

34. 3 hydroxyacyl CoA dehydrogenase  3 oxo  4Z  decenyl CoA
   3 Hydroxy 4Z decenoyl CoA + Nicotinamide adenine dinucleotide -> 3 oxo 4Z decenoyl CoA + H+ + Nicotinamide adenine dinucleotide - reduced  (cytosol)

35. Acetyl CoA C acyltransferase  cis dodedec 3 enoyl CoA  C121d3
   3 oxo 5Z tetradecenyl CoA + Coenzyme A -> Acetyl-CoA + Cis dodedec 3 enoyl CoAdodedecenoyl CoA n C121d3CoA  (cytosol)

36. Dodecenyl coa cis trans isomerization  cis dodec 3 enoyl CoA
   Cis dodedec 3 enoyl CoAdodedecenoyl CoA n C121d3CoA -> Trans-Dodec-2-enoyl-CoA  (cytosol)

37. PLIPA1E160, EC 3.1.1.32
   H2O + Phosphatidylethanolamine (dihexadecanoyl, n-C16:0) -> 2-Acyl-sn-glycero-3-phosphoethanolamine (n-C16:0) + H+ + Hexadecanoate (n-C16:0)  (cytosol)

Subsystem: Fatty Acid Metabolism